# Biosynthesis of nucleotide sugars - Candidatus Absconditicoccus praedator
KEGG pathway aprd01250
Organism: Candidatus Absconditicoccus praedator (Prokaryotes > Bacteria > Bacteria incertae sedis > Absconditicoccus)
Genes are placed on KEGG's reference pathway by orthology. The organism may not use every step.
Class: Pathway map

## UDP-MurNAc biosynthesis, Fru-6P => UDP-MurNAc (module M00995, partly present)
(1) D-Fructose 6-phosphate => D-Glucosamine 6-phosphate. L-Glutamine + D-Fructose 6-phosphate <=> L-Glutamate + D-Glucosamine 6-phosphate (R00768, EC 2.6.1.16). Catalysed by glutamine---fructose-6-phosphate transaminase (isomerizing): glmS (HLG78_02350).
(2) D-Glucosamine 6-phosphate => alpha-D-Glucosamine 1-phosphate. Reaction R02060. No gene is listed for this step.
(3) alpha-D-Glucosamine 1-phosphate => N-Acetyl-alpha-D-glucosamine 1-phosphate. Reaction R05332. No gene is listed for this step.
(4) N-Acetyl-alpha-D-glucosamine 1-phosphate => UDP-N-acetyl-alpha-D-glucosamine. Reaction R00416. No gene is listed for this step.
(5) UDP-N-acetyl-alpha-D-glucosamine => UDP-N-acetyl-3-(1-carboxyvinyl)-D-glucosamine. Phosphoenolpyruvate + UDP-N-acetyl-alpha-D-glucosamine <=> UDP-N-acetyl-3-(1-carboxyvinyl)-D-glucosamine + Orthophosphate (R00660, EC 2.5.1.7). Catalysed by UDP-N-acetylglucosamine 1-carboxyvinyltransferase: HLG78_05045.
(6) UDP-N-acetyl-3-(1-carboxyvinyl)-D-glucosamine => UDP-N-acetylmuramate. UDP-N-acetylmuramate + NAD+ <=> UDP-N-acetyl-3-(1-carboxyvinyl)-D-glucosamine + NADH + H+ (R03191, EC 1.3.1.98). Catalysed by UDP-N-acetylmuramate dehydrogenase: murB (HLG78_02005). Alternatively: UDP-N-acetylmuramate + NADP+ <=> UDP-N-acetyl-3-(1-carboxyvinyl)-D-glucosamine + NADPH + H+ (R03192, EC 1.3.1.98). Catalysed by UDP-N-acetylmuramate dehydrogenase: murB.

## Further reactions
UDP-N-acetyl-alpha-D-glucosamine => UDP-N-acetyl-2-amino-2-deoxy-D-glucuronate. UDP-N-acetyl-alpha-D-glucosamine + 2 NAD+ + H2O <=> UDP-N-acetyl-2-amino-2-deoxy-D-glucuronate + 2 NADH + 2 H+ (R00421, EC 1.1.1.136). Catalysed by UDP-N-acetyl-D-glucosamine dehydrogenase: HLG78_01210.
UDP-glucose <=> UDP-alpha-D-galactose (R00291, EC 5.1.3.2). Catalysed by UDP-glucose 4-epimerase: HLG78_01900.
